# Microbial metabolism in diverse environments - Limulus polyphemus (Atlantic horseshoe crab)
KEGG pathway lpol01120
Organism: Limulus polyphemus (Atlantic horseshoe crab) (Eukaryotes > Animals > other Arthropods > Chelicerates)
The steps and any description are KEGG's general ones. This genome's genes are matched to them by orthology.
Class: Pathway map

Pentose phosphate pathway (Pentose phosphate cycle) (module M00004, complete in this genome)
Step 1: beta-D-Glucose 6-phosphate <=> D-Glucono-1,5-lactone 6-phosphate. beta-D-Glucose 6-phosphate + NADP+ <=> D-Glucono-1,5-lactone 6-phosphate + NADPH + H+ (R02736, EC 1.1.1.363, 1.1.1.49). Catalysed by glucose-6-phosphate 1-dehydrogenase: Zw (106463601), 106478421. Alternatively: beta-D-Glucose 6-phosphate + NAD+ <=> D-Glucono-1,5-lactone 6-phosphate + NADH + H+ (R10907, EC 1.1.1.363). Catalysed by glucose-6-phosphate 1-dehydrogenase: Zw, 106478421.
Step 2: D-Glucono-1,5-lactone 6-phosphate <=> 6-Phospho-D-gluconate. D-Glucono-1,5-lactone 6-phosphate + H2O <=> 6-Phospho-D-gluconate (R02035, EC 3.1.1.31). Catalysed by 6-phosphogluconolactonase: 106467350.
Step 3: 6-Phospho-D-gluconate <=> D-Ribulose 5-phosphate. 6-Phospho-D-gluconate + NADP+ <=> D-Ribulose 5-phosphate + CO2 + NADPH + H+ (R01528, EC 1.1.1.44). Catalysed by 6-phosphogluconate dehydrogenase: Pgd (106459107). Alternatively: 6-Phospho-D-gluconate + NAD+ <=> D-Ribulose 5-phosphate + CO2 + NADH + H+ (R10221, EC 1.1.1.343). Catalysed by 6-phosphogluconate dehydrogenase: Pgd.
Step 4: D-Ribulose 5-phosphate <=> D-Xylulose 5-phosphate (R01529, EC 5.1.3.1). Catalysed by ribulose-phosphate 3-epimerase: Rpe (106478845).
Step 5: From the product of step 3: D-Ribulose 5-phosphate <=> D-Ribose 5-phosphate. D-Ribose 5-phosphate <=> D-Ribulose 5-phosphate (R01056, EC 5.3.1.6). Catalysed by ribose 5-phosphate isomerase A: Rpi (106475598).
Step 6: D-Ribose 5-phosphate + D-Xylulose 5-phosphate <=> Sedoheptulose 7-phosphate + D-Glyceraldehyde 3-phosphate. Sedoheptulose 7-phosphate + D-Glyceraldehyde 3-phosphate <=> D-Ribose 5-phosphate + D-Xylulose 5-phosphate (R01641, EC 2.2.1.1). Catalysed by transketolase: 106462530, 106474077.
Step 7: Sedoheptulose 7-phosphate + D-Glyceraldehyde 3-phosphate <=> D-Erythrose 4-phosphate + D-Fructose 6-phosphate (R08575, EC 2.2.1.2). Catalysed by transaldolase: Taldo (106468242).
Step 8: D-Erythrose 4-phosphate + D-Xylulose 5-phosphate <=> D-Fructose 6-phosphate + D-Glyceraldehyde 3-phosphate. D-Fructose 6-phosphate + D-Glyceraldehyde 3-phosphate <=> D-Erythrose 4-phosphate + D-Xylulose 5-phosphate (R01067, EC 2.2.1.1). Catalysed by transketolase: 106462530, 106474077.
Step 9: D-Fructose 6-phosphate <=> alpha-D-Glucose 6-phosphate. alpha-D-Glucose 6-phosphate <=> D-Fructose 6-phosphate (R13199, EC 5.3.1.9). Catalysed by glucose-6-phosphate isomerase: Pgi (106462108).
Step 10: alpha-D-Glucose 6-phosphate <=> beta-D-Glucose 6-phosphate (R02739, EC 5.1.3.15, 5.3.1.9). Catalysed by glucose-6-phosphate 1-epimerase: 106458805; glucose-6-phosphate isomerase: Pgi.

Reductive pentose phosphate cycle (Calvin cycle) (module M00165, partly present)
Step 1: CO2 + D-Ribulose 1,5-bisphosphate <=> 3-Phospho-D-glycerate. Reaction R00024. No gene is listed for this step.
Step 2: 3-Phospho-D-glycerate <=> 3-Phospho-D-glyceroyl phosphate. ATP + 3-Phospho-D-glycerate <=> ADP + 3-Phospho-D-glyceroyl phosphate (R01512, EC 2.7.2.3). Catalysed by phosphoglycerate kinase: 106468485, 106471438.
Step 3: 3-Phospho-D-glyceroyl phosphate <=> D-Glyceraldehyde 3-phosphate. D-Glyceraldehyde 3-phosphate + Orthophosphate + NAD+ <=> 3-Phospho-D-glyceroyl phosphate + NADH + H+ (R01061, EC 1.2.1.12). Catalysed by glyceraldehyde 3-phosphate dehydrogenase (phosphorylating): 106463919, 106464057.
Step 4: D-Glyceraldehyde 3-phosphate <=> Glycerone phosphate (R01015, EC 5.3.1.1). Catalysed by triosephosphate isomerase (TIM): Tpi (106474552).
Step 5: D-Glyceraldehyde 3-phosphate + Glycerone phosphate <=> D-Fructose 1,6-bisphosphate. D-Fructose 1,6-bisphosphate <=> Glycerone phosphate + D-Glyceraldehyde 3-phosphate (R01068, EC 4.1.2.13). Catalysed by fructose-bisphosphate aldolase, class I: 106463669, 106467131, 106470444, 106476272.
Step 6: D-Fructose 1,6-bisphosphate <=> D-Fructose 6-phosphate. D-Fructose 1,6-bisphosphate + H2O <=> D-Fructose 6-phosphate + Orthophosphate (R00762, EC 3.1.3.11). Catalysed by fructose-1,6-bisphosphatase I: 106464729, 106466884, 106469317, 106477139.
Step 7: D-Fructose 6-phosphate + D-Glyceraldehyde 3-phosphate <=> D-Erythrose 4-phosphate + D-Xylulose 5-phosphate. Reaction R01067 (106462530, 106474077), as in step 8 of module M00004.
Step 8: D-Erythrose 4-phosphate + Glycerone phosphate <=> Sedoheptulose 1,7-bisphosphate. Sedoheptulose 1,7-bisphosphate <=> Glycerone phosphate + D-Erythrose 4-phosphate (R01829, EC 4.1.2.13). Catalysed by fructose-bisphosphate aldolase, class I: 106463669, 106467131, 106470444, 106476272.
Step 9: From the product of step 7: D-Erythrose 4-phosphate + D-Fructose 6-phosphate <=> Sedoheptulose 7-phosphate + D-Glyceraldehyde 3-phosphate. Reaction R08575 (Taldo), as in step 7 of module M00004.
Step 10: From the product of step 8: Sedoheptulose 1,7-bisphosphate <=> Sedoheptulose 7-phosphate. Reaction R01845. No gene is listed for this step.
Step 11: Sedoheptulose 7-phosphate + D-Glyceraldehyde 3-phosphate <=> D-Ribose 5-phosphate + D-Xylulose 5-phosphate. Reaction R01641 (106462530, 106474077), as in step 6 of module M00004.
Step 12: D-Ribose 5-phosphate <=> D-Ribulose 5-phosphate. Reaction R01056 (Rpi), as in step 5 of module M00004.
Step 13: From the product of step 11: D-Xylulose 5-phosphate <=> D-Ribulose 5-phosphate. Reaction R01529 (Rpe), as in step 4 of module M00004.
Step 14: D-Ribulose 5-phosphate <=> D-Ribulose 1,5-bisphosphate. Reaction R01523. No gene is listed for this step.

Further reactions
- Acetyl-CoA <=> Malonyl-CoA. ATP + Acetyl-CoA + HCO3- <=> ADP + Orthophosphate + Malonyl-CoA (R00742, EC 6.4.1.2). Catalysed by acetyl-CoA carboxylase / biotin carboxylase 1: 106456834, 106467551.
- 3-Hydroxypropionyl-CoA <=> Propenoyl-CoA. 3-Hydroxypropionyl-CoA <=> Propenoyl-CoA + H2O (R03045, EC 4.2.1.17). Catalysed by enoyl-CoA hydratase: 106464486; enoyl-CoA hydratase / long-chain 3-hydroxyacyl-CoA dehydrogenase: Mtpalpha (106465418).
- Propanoyl-CoA <=> (S)-Methylmalonyl-CoA. ATP + Propanoyl-CoA + HCO3- <=> ADP + Orthophosphate + (S)-Methylmalonyl-CoA (R01859, EC 6.4.1.3). Catalysed by propionyl-CoA carboxylase alpha subunit: 106462815; propionyl-CoA carboxylase beta subunit: 106471478.
- (S)-Methylmalonyl-CoA <=> (R)-Methylmalonyl-CoA. (R)-Methylmalonyl-CoA <=> (S)-Methylmalonyl-CoA (R02765, EC 5.1.99.1). Catalysed by methylmalonyl-CoA/ethylmalonyl-CoA epimerase: 106473384.
- (R)-Methylmalonyl-CoA <=> Succinyl-CoA (R00833, EC 5.4.99.2). Catalysed by methylmalonyl-CoA mutase: 106475200.
- Succinate <=> Fumarate. Quinone + Succinate <=> Hydroquinone + Fumarate (R02164, EC 1.3.5.1). Catalysed by succinate dehydrogenase (ubiquinone) flavoprotein subunit: SdhA (106459417); succinate dehydrogenase (ubiquinone) iron-sulfur subunit: 106473623; succinate dehydrogenase (ubiquinone) cytochrome b560 subunit: 106461731; succinate dehydrogenase (ubiquinone) membrane anchor subunit: SdhD (106469234).
- Fumarate <=> (S)-Malate. (S)-Malate <=> Fumarate + H2O (R01082, EC 4.2.1.2). Catalysed by fumarate hydratase, class II: 106469356.
- Crotonoyl-CoA <=> (S)-3-Hydroxybutanoyl-CoA. (S)-3-Hydroxybutanoyl-CoA <=> Crotonoyl-CoA + H2O (R03026, EC 4.2.1.17). Catalysed by enoyl-CoA hydratase: 106464486; enoyl-CoA hydratase / long-chain 3-hydroxyacyl-CoA dehydrogenase: Mtpalpha.
- (S)-3-Hydroxybutanoyl-CoA <=> Acetoacetyl-CoA. (S)-3-Hydroxybutanoyl-CoA + NAD+ <=> Acetoacetyl-CoA + NADH + H+ (R01975, EC 1.1.1.35). Catalysed by 3-hydroxyacyl-CoA dehydrogenase: 106464795.
- Acetoacetyl-CoA <=> Acetyl-CoA. 2 Acetyl-CoA <=> CoA + Acetoacetyl-CoA (R00238, EC 2.3.1.9). Catalysed by acetyl-CoA C-acetyltransferase: 106461099, 106467774, 106470207.
- Pyruvate <=> Oxaloacetate. ATP + Pyruvate + HCO3- <=> ADP + Orthophosphate + Oxaloacetate (R00344, EC 6.4.1.1). Catalysed by pyruvate carboxylase: PCB (106464277).
- Oxaloacetate <=> (S)-Malate. (S)-Malate + NAD+ <=> Oxaloacetate + NADH + H+ (R00342, EC 1.1.1.37). Catalysed by malate dehydrogenase: Mdh1 (106475361); malate dehydrogenase: Mdh2 (106469529).
- 2-Oxoglutarate <=> Isocitrate. Isocitrate + NADP+ <=> 2-Oxoglutarate + CO2 + NADPH + H+ (R00267, EC 1.1.1.42). Catalysed by isocitrate dehydrogenase: 106457124, 106469134, 106469471.
- Isocitrate <=> cis-Aconitate. Isocitrate <=> cis-Aconitate + H2O (R01900, EC 4.2.1.3). Catalysed by aconitate hydratase: 106471412, 106475572, 106478249.
- cis-Aconitate <=> Citrate. Citrate <=> cis-Aconitate + H2O (R01325, EC 4.2.1.3). Catalysed by aconitate hydratase: 106471412, 106475572, 106478249.
- Citrate <=> Acetyl-CoA. ATP + Citrate + CoA <=> ADP + Orthophosphate + Acetyl-CoA + Oxaloacetate (R00352, EC 2.3.3.8). Catalysed by ATP citrate (pro-S)-lyase: 106468669, 106470904.
- (2S)-Ethylmalonyl-CoA <=> (2R)-Ethylmalonyl-CoA (R09979, EC 5.1.99.1). Catalysed by methylmalonyl-CoA/ethylmalonyl-CoA epimerase: 106473384.
- Oxaloacetate + Acetyl-CoA <=> Citrate. Citrate + CoA <=> Acetyl-CoA + H2O + Oxaloacetate (R00351, EC 2.3.3.1). Catalysed by citrate synthase: 106460231, 106465720, 106467253, 106469704, 106478541.
- Isocitrate <=> Oxalosuccinate. Isocitrate + NADP+ <=> Oxalosuccinate + NADPH + H+ (R01899, EC 1.1.1.42). Catalysed by isocitrate dehydrogenase: 106457124, 106469134, 106469471.
- Oxalosuccinate <=> 2-Oxoglutarate. Oxalosuccinate <=> 2-Oxoglutarate + CO2 (R00268, EC 1.1.1.42). Catalysed by isocitrate dehydrogenase: 106457124, 106469134, 106469471.
- 2-Oxoglutarate <=> L-Glutamate. L-Glutamate + NADP+ + H2O <=> 2-Oxoglutarate + Ammonia + NADPH + H+ (R00248, EC 1.4.1.3). Catalysed by glutamate dehydrogenase (NAD(P)+): 106464053, 106465758.
- Glutaryl-CoA <=> Crotonoyl-CoA. Glutaryl-CoA + Electron-transferring flavoprotein <=> Crotonoyl-CoA + Reduced electron-transferring flavoprotein + CO2 (R02488, EC 1.3.8.6). Catalysed by glutaryl-CoA dehydrogenase: 106457462.
- Glycine <=> L-Serine. 5,10-Methylenetetrahydrofolate + Glycine + H2O <=> Tetrahydrofolate + L-Serine (R00945, EC 2.1.2.1). Catalysed by glycine hydroxymethyltransferase: 106459831, 106466860.
- L-Serine <=> Hydroxypyruvate. L-Serine + Glyoxylate <=> Hydroxypyruvate + Glycine (R00588, EC 2.6.1.45). Catalysed by alanine-glyoxylate transaminase / serine-glyoxylate transaminase / serine-pyruvate transaminase: Agxt (106469515).
- Hydroxypyruvate <=> D-Glycerate. D-Glycerate + NAD+ <=> Hydroxypyruvate + NADH + H+ (R01388, EC 1.1.1.81). Catalysed by glyoxylate/hydroxypyruvate reductase: 106464155, 106465955.
- D-Glycerate <=> 2-Phospho-D-glycerate. D-Glycerate + ATP <=> 2-Phospho-D-glycerate + ADP (R08572, EC 2.7.1.165). Catalysed by glycerate 2-kinase: 106458801.
- 2-Phospho-D-glycerate <=> Phosphoenolpyruvate. 2-Phospho-D-glycerate <=> Phosphoenolpyruvate + H2O (R00658, EC 4.2.1.11). Catalysed by enolase 1/2/3: 106457911, 106459700.
- 5-Carboxy-2-pentenoyl-CoA <=> (3S)-3-Hydroxyadipyl-CoA. 5-Carboxy-2-pentenoyl-CoA + H2O <=> (3S)-3-Hydroxyadipyl-CoA (R06942, EC 4.2.1.17). Catalysed by enoyl-CoA hydratase: 106464486; enoyl-CoA hydratase / long-chain 3-hydroxyacyl-CoA dehydrogenase: Mtpalpha.
- (3S)-3-Hydroxyadipyl-CoA <=> 3-Oxoadipyl-CoA. (3S)-3-Hydroxyadipyl-CoA + NAD+ <=> 3-Oxoadipyl-CoA + NADH + H+ (R06941, EC 1.1.1.35). Catalysed by 3-hydroxyacyl-CoA dehydrogenase: 106464795.
- Oxaloacetate <=> L-Aspartate. L-Aspartate + 2-Oxoglutarate <=> Oxaloacetate + L-Glutamate (R00355, EC 2.6.1.1). Catalysed by aspartate aminotransferase, cytoplasmic: Got1 (106462408); aspartate aminotransferase, mitochondrial: Got2 (106474906).
- Pyruvate <=> L-Alanine. L-Alanine + 2-Oxoglutarate <=> Pyruvate + L-Glutamate (R00258, EC 2.6.1.2). Catalysed by alanine transaminase: 106469231, 106470690, 106471681, 106475294.
- Acetate <=> Acetyl-CoA. ATP + Acetate + CoA <=> AMP + Diphosphate + Acetyl-CoA (R00235, EC 6.2.1.1). Catalysed by acetyl-CoA synthetase: AcCoAS (106463322), 106468437.
- Formate + Tetrahydrofolate <=> 10-Formyltetrahydrofolate. Tetrahydrofolate + Formate + ATP <=> ADP + Orthophosphate + 10-Formyltetrahydrofolate (R00943, EC 6.3.4.3). Catalysed by methylenetetrahydrofolate dehydrogenase (NADP+) / methenyltetrahydrofolate cyclohydrolase / formyltetrahydrofolate synthetase: pug (106463248).
- 10-Formyltetrahydrofolate <=> 5,10-Methenyltetrahydrofolate. 5,10-Methenyltetrahydrofolate + H2O <=> 10-Formyltetrahydrofolate + H+ (R01655, EC 3.5.4.9). Catalysed by methylenetetrahydrofolate dehydrogenase (NADP+) / methenyltetrahydrofolate cyclohydrolase / formyltetrahydrofolate synthetase: pug.
- 5,10-Methenyltetrahydrofolate <=> 5,10-Methylenetetrahydrofolate. 5,10-Methylenetetrahydrofolate + NADP+ <=> 5,10-Methenyltetrahydrofolate + NADPH (R01220, EC 1.5.1.5). Catalysed by methylenetetrahydrofolate dehydrogenase (NADP+) / methenyltetrahydrofolate cyclohydrolase / formyltetrahydrofolate synthetase: pug.
- (2R)-3-Sulfolactate <=> 3-Sulfopyruvate. (2R)-3-Sulfolactate + NAD+ <=> 3-Sulfopyruvate + NADH + H+ (R07136, EC 1.1.1.37). Catalysed by malate dehydrogenase: Mdh1; malate dehydrogenase: Mdh2.
- 3-Oxopropanoate <=> Acetyl-CoA. 3-Oxopropanoate + CoA + NAD+ <=> Acetyl-CoA + CO2 + NADH + H+ (R00705, EC 1.2.1.18, 1.2.1.27). Catalysed by malonate-semialdehyde dehydrogenase (acetylating) / methylmalonate-semialdehyde dehydrogenase: 106477643.
- 3-Oxopropanoate <=> Acetyl-CoA. 3-Oxopropanoate + CoA + NADP+ <=> Acetyl-CoA + CO2 + NADPH + H+ (R00706, EC 1.2.1.18). Catalysed by malonate-semialdehyde dehydrogenase (acetylating) / methylmalonate-semialdehyde dehydrogenase: 106477643.
- Glycerone <=> Glycerone phosphate. ATP + Glycerone <=> ADP + Glycerone phosphate (R01011, EC 2.7.1.29). Catalysed by triose/dihydroxyacetone kinase / FAD-AMP lyase (cyclizing): 106477693.
- D-Fructose 6-phosphate <=> D-Fructose 1,6-bisphosphate. ATP + D-Fructose 6-phosphate <=> ADP + D-Fructose 1,6-bisphosphate (R00756, EC 2.7.1.11). Catalysed by 6-phosphofructokinase 1: 106457372, 106461543, 106470090, 106472501.
- (S)-Malate <=> Pyruvate + CO2. (S)-Malate + NADP+ <=> Pyruvate + CO2 + NADPH + H+ (R00216, EC 1.1.1.40). Catalysed by malate dehydrogenase (oxaloacetate-decarboxylating)(NADP+): 106467573, 106471766.
- Sulfate <=> Adenylyl sulfate. ATP + Sulfate <=> Diphosphate + Adenylyl sulfate (R00529, EC 2.7.7.4). Catalysed by 3'-phosphoadenosine 5'-phosphosulfate synthase: 106465531, 106468673.
- Adenylyl sulfate <=> 3'-Phosphoadenylyl sulfate. ATP + Adenylyl sulfate <=> ADP + 3'-Phosphoadenylyl sulfate (R00509, EC 2.7.1.25). Catalysed by 3'-phosphoadenosine 5'-phosphosulfate synthase: 106465531, 106468673.
- Acetaldehyde <=> Acetate. Acetaldehyde + NAD+ + H2O <=> Acetate + NADH + H+ (R00710, EC 1.2.1.3). Catalysed by aldehyde dehydrogenase (NAD+): 106461066, 106468487, 106477771; aldehyde dehydrogenase family 9 member A1: 106468030; aldehyde dehydrogenase family 7 member A1: Aldh7A1 (106464638).
- Acetaldehyde <=> Acetate. Acetaldehyde + NADP+ + H2O <=> Acetate + NADPH + H+ (R00711, EC 1.2.1.5). Catalysed by aldehyde dehydrogenase (NAD(P)+): 106464028, 106466772.
- Glycolate <=> Glyoxylate. Glycolate + NADP+ <=> Glyoxylate + NADPH + H+ (R00465, EC 1.1.1.79). Catalysed by glyoxylate/hydroxypyruvate reductase: 106464155, 106465955.
- Glycolate <=> Glyoxylate. Glycolate + Oxygen <=> Glyoxylate + Hydrogen peroxide (R00475, EC 1.1.3.15). Catalysed by (S)-2-hydroxy-acid oxidase: 106457484, Hao (106460989).
- Succinate <=> Succinyl-CoA. ITP + Succinate + CoA <=> IDP + Orthophosphate + Succinyl-CoA (R00727, EC 6.2.1.4). Catalysed by succinyl-CoA synthetase alpha subunit: 106458165, 106462973, 106474381; succinyl-CoA synthetase beta subunit: 106463695, 106468482, ScsbetaA (106478748).
- Fumarate + Acetoacetate <=> 4-Fumarylacetoacetate. Acetoacetate + Fumarate <=> 4-Fumarylacetoacetate + H2O (R01364, EC 3.7.1.2). Catalysed by fumarylacetoacetase: Faa (106459997).
- Pyruvate <=> Phosphoenolpyruvate. ATP + Pyruvate <=> ADP + Phosphoenolpyruvate (R00200, EC 2.7.1.40). Catalysed by pyruvate kinase: 106463021, 106465943.
- Pyruvate <=> Acetyl-CoA. Pyruvate + CoA + NAD+ <=> Acetyl-CoA + CO2 + NADH + H+ (R00209, EC 1.2.1.104). Catalysed by pyruvate dehydrogenase E1 component subunit alpha: 106468033; pyruvate dehydrogenase E1 component subunit beta: Pdhb (106460171); dihydrolipoyl dehydrogenase: 106471485; pyruvate dehydrogenase E2 component (dihydrolipoyllysine-residue acetyltransferase): 106462647.
- Succinate semialdehyde <=> Succinate. Succinate semialdehyde + NAD+ + H2O <=> Succinate + NADH + H+ (R00713, EC 1.2.1.24). Catalysed by succinate-semialdehyde dehydrogenase: Ssadh (106478742).
- Oxaloacetate <=> Phosphoenolpyruvate. GTP + Oxaloacetate <=> GDP + Phosphoenolpyruvate + CO2 (R00431, EC 4.1.1.32). Catalysed by phosphoenolpyruvate carboxykinase (GTP): 106460957, 106462137, 106464328, 106472828.
- Oxaloacetate <=> Phosphoenolpyruvate. ITP + Oxaloacetate <=> IDP + Phosphoenolpyruvate + CO2 (R00726, EC 4.1.1.32). Catalysed by phosphoenolpyruvate carboxykinase (GTP): 106460957, 106462137, 106464328, 106472828.
- L-Glutamate <=> L-Glutamine. 2 L-Glutamate + NAD+ <=> L-Glutamine + 2-Oxoglutarate + NADH + H+ (R00093, EC 1.4.1.14). Catalysed by glutamate synthase (NADH): 106459606.
- L-Glutamate <=> 2-Oxoglutarate. L-Glutamate + NAD+ + H2O <=> 2-Oxoglutarate + Ammonia + NADH + H+ (R00243, EC 1.4.1.3). Catalysed by glutamate dehydrogenase (NAD(P)+): 106464053, 106465758.
- 2-Oxoglutarate <=> Succinyl-CoA. 2-Oxoglutarate + CoA + NAD+ <=> Succinyl-CoA + CO2 + NADH + H+ (R08549, EC 1.2.1.105). Catalysed by 2-oxoglutarate dehydrogenase E1 component: 106465954; dihydrolipoyl dehydrogenase: 106471485.
- L-Glutamate <=> 4-Aminobutanoate. L-Glutamate <=> 4-Aminobutanoate + CO2 (R00261, EC 4.1.1.15). Catalysed by glutamate decarboxylase: 106459927, 106467064, 106467701.
- 4-Aminobutanoate <=> Succinate semialdehyde. 4-Aminobutanoate + 2-Oxoglutarate <=> Succinate semialdehyde + L-Glutamate (R01648, EC 2.6.1.19). Catalysed by 4-aminobutyrate aminotransferase / (S)-3-amino-2-methylpropionate transaminase: Gabat (106468547).
- L-Glutamate <=> L-Glutamyl-tRNA(Glu). tRNA(Glu) + L-Glutamate + ATP <=> L-Glutamyl-tRNA(Glu) + Diphosphate + AMP (R05578, EC 6.1.1.17). Catalysed by glutamyl-tRNA synthetase: GluRS-m (106470896); bifunctional glutamyl/prolyl-tRNA synthetase: GluProRS (106464019).
- 5-Aminolevulinate <=> Porphobilinogen. 2 5-Aminolevulinate <=> Porphobilinogen + 2 H2O (R00036, EC 4.2.1.24). Catalysed by porphobilinogen synthase: 106473055.
- Porphobilinogen <=> Hydroxymethylbilane. 4 Porphobilinogen + H2O <=> Hydroxymethylbilane + 4 Ammonia (R00084, EC 2.5.1.61). Catalysed by hydroxymethylbilane synthase: 106458624.
- Hydroxymethylbilane <=> Uroporphyrinogen III. Hydroxymethylbilane <=> Uroporphyrinogen III + H2O (R03165, EC 4.2.1.75). Catalysed by uroporphyrinogen-III synthase: 106460026.
- Isocitrate <=> 2-Oxoglutarate. Isocitrate + NAD+ <=> 2-Oxoglutarate + CO2 + NADH + H+ (R00709, EC 1.1.1.41). Catalysed by isocitrate dehydrogenase (NAD+): Idh3b (106471856), 106472648.
- 3-Phospho-D-glycerate <=> 3-Phosphonooxypyruvate. 3-Phospho-D-glycerate + NAD+ <=> 3-Phosphonooxypyruvate + NADH + H+ (R01513, EC 1.1.1.95). Catalysed by D-3-phosphoglycerate dehydrogenase / 2-oxoglutarate reductase: 106478777.
- D-Ribose 5-phosphate <=> 5-Phospho-alpha-D-ribose 1-diphosphate. ATP + D-Ribose 5-phosphate <=> AMP + 5-Phospho-alpha-D-ribose 1-diphosphate (R01049, EC 2.7.6.1). Catalysed by ribose-phosphate pyrophosphokinase: 106469810, 106472079.
- L-Pipecolate <=> (S)-2,3,4,5-Tetrahydropyridine-2-carboxylate. L-Pipecolate + Oxygen <=> (S)-2,3,4,5-Tetrahydropyridine-2-carboxylate + Hydrogen peroxide (R02204, EC 1.5.3.7). Catalysed by sarcosine oxidase / L-pipecolate oxidase: 106462041.
- L-2-Aminoadipate 6-semialdehyde <=> L-2-Aminoadipate. L-2-Aminoadipate 6-semialdehyde + NAD+ + H2O <=> L-2-Aminoadipate + NADH + H+ (R03102, EC 1.2.1.31). Catalysed by aldehyde dehydrogenase family 7 member A1: Aldh7A1.
- L-2-Aminoadipate 6-semialdehyde <=> L-2-Aminoadipate. L-2-Aminoadipate 6-semialdehyde + NADP+ + H2O <=> L-2-Aminoadipate + NADPH + H+ (R03103, EC 1.2.1.31). Catalysed by aldehyde dehydrogenase family 7 member A1: Aldh7A1.
- L-Serine <=> 5,10-Methylenetetrahydromethanopterin. L-Serine + 5,6,7,8-Tetrahydromethanopterin <=> 5,10-Methylenetetrahydromethanopterin + Glycine + H2O (R09099, EC 2.1.2.1). Catalysed by glycine hydroxymethyltransferase: 106459831, 106466860.
- 2-Phospho-D-glycerate <=> 3-Phospho-D-glycerate (R01518, EC 5.4.2.12). Catalysed by 2,3-bisphosphoglycerate-independent phosphoglycerate mutase: 106459314, 106459568.
- alpha-D-Glucose 6-phosphate <=> beta-D-Fructose 6-phosphate (R02740, EC 5.3.1.9). Catalysed by glucose-6-phosphate isomerase: Pgi.
- Homogentisate <=> 4-Maleylacetoacetate. Homogentisate + Oxygen <=> 4-Maleylacetoacetate (R02519, EC 1.13.11.5). Catalysed by homogentisate 1,2-dioxygenase: 106469027, 106473344.
- 4-Maleylacetoacetate <=> 4-Fumarylacetoacetate (R03181, EC 5.2.1.2). Catalysed by maleylacetoacetate isomerase: 106471206.
- 3-Fumarylpyruvate <=> Fumarate + Pyruvate. 3-Fumarylpyruvate + H2O <=> Fumarate + Pyruvate (R01085, EC 3.7.1.5). Catalysed by acylpyruvate hydrolase: 106467691.
- S-(Hydroxymethyl)glutathione <=> S-Formylglutathione. S-(Hydroxymethyl)glutathione + NAD+ <=> S-Formylglutathione + NADH + H+ (R06983, EC 1.1.1.284). Catalysed by S-(hydroxymethyl)glutathione dehydrogenase / alcohol dehydrogenase: Fdh (106459688), 106460142, 106463362, 106464329.
- S-Formylglutathione <=> Formate. S-Formylglutathione + H2O <=> Formate + Glutathione (R00527, EC 3.1.2.12). Catalysed by S-formylglutathione hydrolase: 106469246.
- 5-Methyltetrahydrofolate <=> 5,10-Methylenetetrahydrofolate. 5-Methyltetrahydrofolate + NADP+ <=> 5,10-Methylenetetrahydrofolate + NADPH + H+ (R01224, EC 1.5.1.53). Catalysed by methylenetetrahydrofolate reductase (NADPH): 106476448.
- Urea <=> HCO3- + Ammonia. Urea + 2 H2O <=> HCO3- + 2 Ammonia (R13420, EC 3.5.1.5). Catalysed by urease: 106471710.
- Ammonia <=> L-Glutamine. ATP + L-Glutamate + Ammonia <=> ADP + Orthophosphate + L-Glutamine (R00253, EC 6.3.1.2). Catalysed by glutamine synthetase: 106457158, 106462777, 106464618, 106475554.
- 3'-Phosphoadenylyl sulfate <=> Adenylyl sulfate. 3'-Phosphoadenylyl sulfate + H2O <=> Adenylyl sulfate + Orthophosphate (R00508, EC 3.1.3.7). Catalysed by 3'(2'), 5'-bisphosphate nucleotidase: 106468235; Golgi-resident PAP phosphatase: 106471795, 106471872.
- Sulfite <=> Sulfate. Sulfite + Oxygen + H2O <=> Sulfate + Hydrogen peroxide (R00533, EC 1.8.3.1). Catalysed by sulfite oxidase: shop (106460207).
- Hydrogen sulfide <=> S-Sulfanylglutathione. Hydrogen sulfide + Glutathione + Quinone <=> S-Sulfanylglutathione + Hydroquinone (R11929, EC 1.8.5.8). Catalysed by eukaryotic sulfide quinone oxidoreductase: Sqor (106465023), 106467523.
- S-Sulfanylglutathione <=> Sulfite. S-Sulfanylglutathione + Oxygen + H2O <=> Glutathione + Sulfite (R08678, EC 1.13.11.18). Catalysed by sulfur dioxygenase: 106462787, 106473072.
- Methanethiol <=> Hydrogen sulfide. Methanethiol + Oxygen + H2O <=> Hydrogen sulfide + Formaldehyde + Hydrogen peroxide (R01851, EC 1.8.3.4). Catalysed by methanethiol oxidase: 106462760.
- D-Glucose 1-phosphate <=> UDP-glucose. UTP + D-Glucose 1-phosphate <=> Diphosphate + UDP-glucose (R00289, EC 2.7.7.9). Catalysed by UTP--glucose-1-phosphate uridylyltransferase: 106466932, 106468411.
- UDP-glucose <=> UDP-glucuronate. UDP-glucose + H2O + 2 NAD+ <=> UDP-glucuronate + 2 NADH + 2 H+ (R00286, EC 1.1.1.22). Catalysed by UDPglucose 6-dehydrogenase: sgl (106472843), 106474991.
- O-Phospho-L-serine <=> L-Serine. O-Phospho-L-serine + H2O <=> L-Serine + Orthophosphate (R00582, EC 3.1.3.3). Catalysed by phosphoserine phosphatase: aay (106474656).
- Ethanol <=> Acetaldehyde. Ethanol + NADP+ <=> Acetaldehyde + NADPH + H+ (R00746, EC 1.1.1.2). Catalysed by alcohol dehydrogenase (NADP+): 106458693.
- Ethanol <=> Acetaldehyde. Ethanol + NAD+ <=> Acetaldehyde + NADH + H+ (R00754, EC 1.1.1.1). Catalysed by S-(hydroxymethyl)glutathione dehydrogenase / alcohol dehydrogenase: Fdh, 106460142, 106463362, 106464329.
- D-Fructose <=> D-Fructose 1-phosphate. ATP + D-Fructose <=> ADP + D-Fructose 1-phosphate (R00866, EC 2.7.1.3). Catalysed by ketohexokinase: 106458780.
- D-Fructose 1-phosphate <=> Glycerone phosphate. D-Fructose 1-phosphate <=> Glycerone phosphate + D-Glyceraldehyde (R02568, EC 4.1.2.13). Catalysed by fructose-bisphosphate aldolase, class I: 106463669, 106467131, 106470444, 106476272.
- alpha-D-Glucose <=> beta-D-Glucose (R01602, EC 5.1.3.3). Catalysed by aldose 1-epimerase: 106468576.
- D-Glucono-1,5-lactone <=> D-Gluconic acid. D-Glucono-1,5-lactone + H2O <=> D-Gluconic acid (R01519, EC 3.1.1.17). Catalysed by gluconolactonase: 106471304, 106472656.
- beta-D-Glucose <=> beta-D-Glucose 6-phosphate. ATP + beta-D-Glucose <=> ADP + beta-D-Glucose 6-phosphate (R01600, EC 2.7.1.1). Catalysed by hexokinase: 106460819, 106461189, 106462448, Hex-A (106469553).
- beta-D-Glucose <=> beta-D-Glucose 6-phosphate. beta-D-Glucose + ADP <=> beta-D-Glucose 6-phosphate + AMP (R09086, EC 2.7.1.147). Catalysed by ADP-dependent glucokinase: 106472034.
- alpha-D-Glucose <=> alpha-D-Glucose 6-phosphate. ATP + alpha-D-Glucose <=> ADP + alpha-D-Glucose 6-phosphate (R01786, EC 2.7.1.1). Catalysed by hexokinase: 106460819, 106461189, 106462448, Hex-A.
- alpha-D-Glucose <=> alpha-D-Glucose 6-phosphate. alpha-D-Glucose + ADP <=> alpha-D-Glucose 6-phosphate + AMP (R09085, EC 2.7.1.147). Catalysed by ADP-dependent glucokinase: 106472034.
- D-Glucose 1-phosphate <=> alpha-D-Glucose 6-phosphate (R00959, EC 5.4.2.2). Catalysed by phosphoglucomutase: Pgm1 (106466774).
- Butanoyl-CoA <=> Crotonoyl-CoA. Butanoyl-CoA + FAD <=> FADH2 + Crotonoyl-CoA (R01175, EC 1.3.8.1). Catalysed by butyryl-CoA dehydrogenase: 106474337.
- Benzoyl phosphate <=> Benzoate. Benzoyl phosphate + H2O <=> Benzoate + Orthophosphate (R01421, EC 3.6.1.7). Catalysed by acylphosphatase: 106460511, 106473577.
- Pyridoxamine <=> Pyridoxal. Pyridoxamine + H2O + Oxygen <=> Pyridoxal + Ammonia + Hydrogen peroxide (R01710, EC 1.4.3.5). Catalysed by pyridoxamine 5'-phosphate oxidase: 106478621.
- Pyridoxine <=> Pyridoxal. Pyridoxine + Oxygen <=> Pyridoxal + Hydrogen peroxide (R01711, EC 1.4.3.5). Catalysed by pyridoxamine 5'-phosphate oxidase: 106478621.
- L-Threonine <=> Glycine. L-Threonine <=> Glycine + Acetaldehyde (R00751, EC 4.1.2.48). Catalysed by threonine aldolase: 106475519.
- epsilon-Caprolactone <=> 6-Hydroxyhexanoic acid. epsilon-Caprolactone + H2O <=> 6-Hydroxyhexanoic acid (R03751, EC 3.1.1.17). Catalysed by gluconolactonase: 106471304, 106472656.
- 6-Hydroxyhexanoic acid <=> Adipate semialdehyde. 6-Hydroxyhexanoic acid + NADP+ <=> Adipate semialdehyde + NADPH + H+ (R05231, EC 1.1.1.2). Catalysed by alcohol dehydrogenase (NADP+): 106458693.
- meso-2,6-Diaminoheptanedioate <=> L-Lysine. meso-2,6-Diaminoheptanedioate <=> L-Lysine + CO2 (R00451, EC 4.1.1.20). Catalysed by diaminopimelate decarboxylase: 106473934.
- 3-Hydroxy-3-(4-methylpent-3-en-1-yl)glutaryl-CoA <=> 7-Methyl-3-oxo-6-octenoyl-CoA. 3-Hydroxy-3-(4-methylpent-3-en-1-yl)glutaryl-CoA <=> 7-Methyl-3-oxo-6-octenoyl-CoA + Acetate (R08090, EC 4.1.3.4). Catalysed by hydroxymethylglutaryl-CoA lyase: 106474118.
- 3-Hydroxy-5-methylhex-4-enoyl-CoA <=> 5-Methyl-3-oxo-4-hexenoyl-CoA. 3-Hydroxy-5-methylhex-4-enoyl-CoA + NAD+ <=> 5-Methyl-3-oxo-4-hexenoyl-CoA + NADH + H+ (R08094, EC 1.1.1.35). Catalysed by 3-hydroxyacyl-CoA dehydrogenase: 106464795.
- O-Phospho-L-serine <=> 3-Phosphonooxypyruvate. O-Phospho-L-serine + 2-Oxoglutarate <=> 3-Phosphonooxypyruvate + L-Glutamate (R04173, EC 2.6.1.52). Catalysed by phosphoserine aminotransferase: 106474188.
- Chloroacetaldehyde <=> Chloroacetic acid. Chloroacetaldehyde + NAD+ + H2O <=> Chloroacetic acid + NADH + H+ (R05286, EC 1.2.1.3). Catalysed by aldehyde dehydrogenase (NAD+): 106461066, 106468487, 106477771.
- trans-3-Chloro-2-propene-1-ol <=> trans-3-Chloroallyl aldehyde. trans-3-Chloro-2-propene-1-ol + NAD+ <=> trans-3-Chloroallyl aldehyde + NADH + H+ (R05233, EC 1.1.1.1). Catalysed by S-(hydroxymethyl)glutathione dehydrogenase / alcohol dehydrogenase: Fdh, 106460142, 106463362, 106464329.
- trans-3-Chloroallyl aldehyde <=> trans-3-Chloroacrylic acid. trans-3-Chloroallyl aldehyde + H2O <=> trans-3-Chloroacrylic acid + 2 H+ (R05237, EC 1.2.1.3). Catalysed by aldehyde dehydrogenase (NAD+): 106461066, 106468487, 106477771.
- cis-3-Chloro-2-propene-1-ol <=> cis-3-Chloroallyl aldehyde. cis-3-Chloro-2-propene-1-ol + NAD+ <=> cis-3-Chloroallyl aldehyde + NADH + H+ (R05234, EC 1.1.1.1). Catalysed by S-(hydroxymethyl)glutathione dehydrogenase / alcohol dehydrogenase: Fdh, 106460142, 106463362, 106464329.
- cis-3-Chloroallyl aldehyde <=> cis-3-Chloroacrylic acid. cis-3-Chloroallyl aldehyde + H2O <=> cis-3-Chloroacrylic acid + 2 H+ (R05238, EC 1.2.1.3). Catalysed by aldehyde dehydrogenase (NAD+): 106461066, 106468487, 106477771.
- Phenylacetaldehyde <=> Phenylacetic acid. Phenylacetaldehyde + NAD+ + H2O <=> Phenylacetic acid + NADH + H+ (R02536, EC 1.2.1.5). Catalysed by aldehyde dehydrogenase (NAD(P)+): 106464028, 106466772.
- Phenylacetaldehyde <=> Phenylacetic acid. Phenylacetaldehyde + NADP+ + H2O <=> Phenylacetic acid + NADPH + H+ (R02537, EC 1.2.1.5). Catalysed by aldehyde dehydrogenase (NAD(P)+): 106464028, 106466772.
- 1-Hydroxymethylnaphthalene <=> 1-Naphthaldehyde. 1-Hydroxymethylnaphthalene + NAD+ <=> 1-Naphthaldehyde + NADH + H+ (R06917, EC 1.1.1.1). Catalysed by S-(hydroxymethyl)glutathione dehydrogenase / alcohol dehydrogenase: Fdh, 106460142, 106463362, 106464329.
- (2-Naphthyl)methanol <=> 2-Naphthaldehyde. (2-Naphthyl)methanol + NAD+ <=> 2-Naphthaldehyde + NADH + H+ (R06927, EC 1.1.1.1). Catalysed by S-(hydroxymethyl)glutathione dehydrogenase / alcohol dehydrogenase: Fdh, 106460142, 106463362, 106464329.
- Citronellyl-CoA <=> Geranoyl-CoA. Citronellyl-CoA + Acceptor <=> Geranoyl-CoA + Reduced acceptor (R08089, EC 1.3.99.-). Catalysed by citronellyl-CoA dehydrogenase: 106463019.
- L-Fuconate <=> 2-Dehydro-3-deoxy-L-fuconate. L-Fuconate <=> 2-Dehydro-3-deoxy-L-fuconate + H2O (R03688, EC 4.2.1.68). Catalysed by L-fuconate dehydratase: 106467443, 106472114.

Other genes on the map
- Amacr (106470747): alpha-methylacyl-CoA racemase-like [K01796; EC 5.1.99.4]
- 106468147: fucose mutarotase-like [K02431; EC 5.1.3.29]
- 106474240: pyruvate dehydrogenase protein X component, mitochondrial-like [K13997]

Modules complete in this genome
- Pentose phosphate pathway (Pentose phosphate cycle) (M00004)
- Pentose phosphate pathway, oxidative phase, glucose-6P => ribulose-5P (M00006)
- Pentose phosphate pathway, non-oxidative phase, fructose-6P => ribose-5P (M00007)
